One subsystem of 193567.3 (emmamglass/PATHGENN), a genome-scale metabolic model of Streptococcus pyogenes SSI-1: 7 reactions and 8 genes.
The model file names no subsystems; reactions are grouped by the subsystem or pathway that their identifiers have in BiGG, VMH, KEGG or MetaCyc, so a group may be only a fragment of its pathway.
Gene identifiers with a prefix, such as spy:SPy_0374, appear to be sequence matches in KEGG and can belong to other species.

1. Undecaprenyl-diphosphate phosphohydrolase, EC 3.6.1.27
   Bactoprenyl diphosphate + H2O => Undecaprenylphosphate + Phosphate + 2 H+  (cytosol)
   Genes: spy:SPy_0374 or spy:SPy_0280

2. Udpmurac(Oyl-L-Ala-D-Gamma-Glu-L-Lys-D-Ala-D-Ala):Undecaprenyl-Phosphate Phospho-N-Acetylmuramoyl-Pentapeptide-Transferase, EC 2.7.8.13
   UDPMurAc(oyl-L-Ala-D-gamma-Glu-L-Lys-D-Ala-D-Ala) + Undecaprenylphosphate <=> MurAc(oyl-L-Ala-D-gamma-Glu-L-Lys-D-Ala-D-Ala)-diphospho- undecaprenol + UMP  (cytosol)
   Genes: spg:SpyM3_1400

3. Udp-N-Acetylmuramoyl-L-Alanyl-Gamma-D-Glutamyl-Meso-2,6-Diaminopimeloyl-D-Alanyl-D-Alanine:Undecaprenyl-Phosphate Phospho-N-Acetylmuramoyl-Pentapeptide-Transferase, EC 2.7.8.13
   Undecaprenylphosphate + UDP-N-acetylmuramoyl-L-alanyl-D-glutamyl-6-carboxy-L-lysyl-D-alanyl- D-alanine <=> UMP + Undecaprenyl-diphospho-N-acetylmuramoyl-L-alanyl-D-glutamyl-meso-2-6-diaminopimeloyl-D-alanyl-D-alanine  (cytosol)
   Genes: spg:SpyM3_1400

4. Udp-N-Acetyl-D-Glucosamine:Undecaprenyl-Diphospho-N-Acetylmuramoyl-L-Alanyl-Gamma-D-Glutamyl-Meso-2,6-Diaminopimeloyl-D-Alanyl-D-Alanine 4-Beta-N-Acetylglucosaminlytransferase, EC 2.4.1.227
   Undecaprenyl-diphospho-N-acetylmuramoyl-L-alanyl-D-glutamyl-meso-2-6-diaminopimeloyl-D-alanyl-D-alanine + UDP-N-acetylglucosamine <=> Undecaprenyl-diphospho-N-acetylmuramoyl--N-acetylglucosamine-L-ala-D-glu-meso-2-6-diaminopimeloyl-D-ala-D-ala + UDP  (cytosol)
   Genes: spg:SpyM3_1175

5. Udp-N-Acetyl-D-Glucosamine:N-Acetyl-Alpha-D-Muramyl(Oyl-L-Ala-Gamma-D-Glu-L-Lys-D-Ala-D-Ala)-Diphosphoundecaprenol 4-Beta-N-Acetylglucosaminlytransferase, EC 2.4.1.227
   MurAc(oyl-L-Ala-D-gamma-Glu-L-Lys-D-Ala-D-Ala)-diphospho- undecaprenol + UDP-N-acetylglucosamine <=> Undecaprenyl-diphospho-N-acetylmuramoyl-(N-acetylglucosamine)-L-alanyl-gamma-D-glutamyl-L-lysyl-D-alanyl-D-alanine + UDP  (cytosol)
   Genes: spg:SpyM3_1175

6. Udp-N-Acetylmuramoyl-L-Alanyl-D-Glutamate:L-Lysine Gamma-Ligase (Adp-Forming), EC 6.3.2.7
   L-Lysine + ATP + UDP-N-acetylmuramoyl-L-alanyl-D-glutamate => UDP-N-acetylmuramoyl-L-alanyl-D-glutamyl-L-lysine + ADP + Phosphate + H+  (cytosol)
   Genes: spg:SpyM3_0284

7. Udp-N-Acetylmuramoyl-L-Alanyl-D-Glutamyl-L-Lysine:Alanyl-D-Alanine Ligase (Adp-Forming), EC 6.3.2.10
   UDP-N-acetylmuramoyl-L-alanyl-D-glutamyl-L-lysine + ATP + Ala-Ala <=> UDP-N-acetylmuramoyl-L-alanyl-D-glutamyl-L-lysyl-D-alanyl-D-alanine + ADP + Phosphate + H+  (cytosol)
   Genes: slac:SKTS_14590 or spg:SpyM3_1083 or halk:CUU95_12670

Genes: slac:SKTS_14590, spg:SpyM3_1083, halk:CUU95_12670, spy:SPy_0374, spy:SPy_0280, spg:SpyM3_1175, spg:SpyM3_0284, spg:SpyM3_1400

Subsystem: Peptidoglycan biosynthesis